AGORA2 Salmonella enterica subsp enterica serovar Enteritidis str 22510 1, a genome-scale metabolic model of Salmonella enterica subsp enterica serovar Enteritidis str 22510 1: subsystems with one or two reactions

- 3-hydroxypropanoyl-CoA(4-) <-> H2O + acryloyl-CoA(4-) in the cytosol. 3-Hydroxypropionyl-CoA hydro-lyase, encoded by SEEE5101_RS25215 or SEEE5101_RS24355.
Subsystem: Carbon fixation pathways in prokaryotes

- (2-Aminoethyl)phosphonate + Pyruvate -> L-alanine + Phosphonoacetaldehyde in the cytosol. 2 aminoethylphosphonate pyruvate transaminase (EC 2.6.1.37), encoded by SEEE5101_RS31035.
Subsystem: Phosphonate and phosphinate metabolism

- Benzamide + H2O -> benzoate + Ammonium in the cytosol. Acylamide aminohydrolase (EC 3.5.1.4), encoded by SEEE5101_RS30415 or SEEE5101_RS31965.
Subsystem: Aminobenzoate degradation

- Benzamide [extracellular space] <-> Benzamide [periplasm]. Benzamide diffusion extracellular to periplasm, no gene assigned.
Subsystem: Transport, extracellular

- H2O + Isochorismate -> 2,3-Dihydro-2,3-dihydroxybenzoate + Pyruvate in the cytosol. isochorismatase (EC 3.3.2.1), encoded by SEEE5101_RS31800.
- 2,3-Dihydro-2,3-dihydroxybenzoate + NAD+ <-> 2,3-Dihydroxybenzoate + H+ + NADH in the cytosol. 2,3-dihydro-2,3-dihydroxybenzoate dehydrogenase (EC 1.3.1.28), encoded by SEEE5101_RS31805.
Subsystem: Biosynthesis of siderophore group nonribosomal peptides

- dTTP + D-Glucose 1-phosphate + H+ -> dTDP-glucose(2-) + Diphosphate in the cytosol. Glucose-1-Phosphate Thymidylyltransferase (EC 2.7.7.24), encoded by SEEE5101_RS27920 or SEEE5101_RS24635.
- dTDP-glucose(2-) -> dTDP-4-dehydro-6-deoxy-alpha-D-glucose(2-) + H2O in the cytosol. DTDPglucose 4, 6-Dehydratase (EC 4.2.1.46), encoded by SEEE5101_RS27955 or SEEE5101_RS27910 or SEEE5101_RS24640.
Subsystem: Nucleotide sugar metabolism

- L-Glutamyl-tRNA(Glu) + H+ + NADPH -> L-Glutamate 1-semialdehyde + NADP+ + tRNA (Glu) in the cytosol. glutamyl-tRNA reductase (EC 1.2.1.70), encoded by SEEE5101_RS32270.
- ATP + L-glutamate + tRNA (Glu) -> AMP + L-Glutamyl-tRNA(Glu) + Diphosphate in the cytosol. Glutamyl-tRNA synthetase (EC 6.1.1.17), encoded by SEEE5101_RS25055.
Subsystem: tRNA Charging

- CO2 + H2O <-> H+ + Bicarbonate in the cytosol. Carboxylic Acid Dissociation (EC 4.2.1.1), encoded by SEEE5101_RS24115 or SEEE5101_RS33625.
Subsystem: Miscellaneous

- Isopentenyl diphosphate <-> Dimethylallyl diphosphate in the cytosol. Isopentenyl-Diphosphate D-Isomerase (EC 5.3.3.2), encoded by SEEE5101_RS44975.
Subsystem: Squalene and cholesterol synthesis

- H2O + Phosphonoacetaldehyde -> Acetaldehyde + phosphate in the cytosol. phosphonoacetaldehyde hydrolase (EC 3.11.1.1), encoded by SEEE5101_RS31040.
Subsystem: Aminophosphonate metabolism

- H2O + Diphosphate -> H+ + 2 phosphate in the cytosol. Inorganic Diphosphatase (EC 3.6.1.1), encoded by SEEE5101_RS39060.
Subsystem: Oxidative phosphorylation

- ATP + Lipoate <-> lipoyl-AMP(1-) + Diphosphate in the cytosol. RE1944 (EC 2.3.1.65), encoded by SEEE5101_RS26410 or SEEE5101_RS26415.
Subsystem: Lipoate metabolism

- ATP + H2O + Selenide -> AMP + phosphate + Selenophosphate in the cytosol. Selenophosphate Synthase (EC 2.7.9.3), encoded by SEEE5101_RS34865.
Subsystem: Selenoamino acid metabolism

- Naphthyl-2-methyl-succinic acid + Succinyl-CoA <-> Naphthyl-2-methyl-succinyl-CoA + Succinate in the cytosol. Acetyl-CoA:acetoacetyl-CoA transferase, alpha subunit (EC 2.8.3.8) (EC 2.8.3.-), encoded by SEEE5101_RS35150 and SEEE5101_RS35150.
Subsystem: Naphthalene degradation